Metabolic pathways - Luteimonas granuli (part 3 of 4)
KEGG pathway lug01100
Organism: Luteimonas granuli (Prokaryotes > Bacteria > other Gammaproteobacteria > Luteimonas)
Projected from a reference pathway through KEGG orthologs, so not all of it need apply to this organism.
Only part of this genome's gene assignments is listed here.

[Serine biosynthesis, glycerate-3P => serine (module M00020, partly present)]
3) O-Phospho-L-serine <=> L-Serine. Reaction R00582.

[Phenylalanine biosynthesis, chorismate => phenylpyruvate => phenylalanine (module M00024, partly present)]
1) Chorismate <=> Prephenate (R01715, EC 5.4.99.5). Catalysed by chorismate mutase: FPZ22_05725; chorismate mutase / prephenate dehydratase: pheA (FPZ22_01430).
2) Prephenate <=> Phenylpyruvate. Prephenate <=> Phenylpyruvate + H2O + CO2 (R01373, EC 4.2.1.51). Catalysed by chorismate mutase / prephenate dehydratase: pheA.
3) Phenylpyruvate <=> L-Phenylalanine. Reaction R00694.

[Polyamine biosynthesis, arginine => agmatine => putrescine => spermidine (module M00133, partly present)]
1) L-Arginine <=> Agmatine. L-Arginine <=> Agmatine + CO2 (R00566, EC 4.1.1.19). Catalysed by arginine decarboxylase: speA (FPZ22_06630).
2) Agmatine <=> Putrescine. Reaction R01157.
3) New starting compound: S-Adenosyl-L-methionine <=> S-Adenosylmethioninamine. S-Adenosyl-L-methionine + H+ <=> S-Adenosylmethioninamine + CO2 (R00178, EC 4.1.1.50). Catalysed by S-adenosylmethionine decarboxylase: speD (FPZ22_05215).
4) S-Adenosylmethioninamine + Putrescine <=> Spermidine. Reaction R01920.

[Guanine ribonucleotide degradation, GMP => Urate (module M00959, partly present)]
1) GMP <=> Guanosine. GMP + H2O <=> Guanosine + Orthophosphate (R01227, EC 3.1.3.5). Catalysed by 5'/3'-nucleotidase: surE.
2) Guanosine <=> Guanine. Guanosine + Orthophosphate <=> Guanine + alpha-D-Ribose 1-phosphate (R02147, EC 2.4.2.1). Catalysed by purine-nucleoside/S-methyl-5'-thioadenosine phosphorylase / adenosine deaminase: pgeF.
3) Guanine <=> Xanthine. Reaction R01676.
4) Xanthine <=> Urate. Reaction R02103 or R02107.

[UDP-GalNAcA biosynthesis, UDP-GlcNAc => UDP-GalNAcA (module M01036, partly present)]
1) UDP-N-acetyl-alpha-D-glucosamine <=> UDP-N-acetyl-2-amino-2-deoxy-D-glucuronate. UDP-N-acetyl-alpha-D-glucosamine + 2 NAD+ + H2O <=> UDP-N-acetyl-2-amino-2-deoxy-D-glucuronate + 2 NADH + 2 H+ (R00421, EC 1.1.1.136). Catalysed by UDP-N-acetyl-D-glucosamine/UDP-N-acetyl-D-galactosamine dehydrogenase: tviB (FPZ22_02180).
2) UDP-N-acetyl-2-amino-2-deoxy-D-glucuronate <=> UDP-N-acetyl-D-galactosaminuronic acid. Reaction R08706.
3) From the substrate of step 1: UDP-N-acetyl-alpha-D-glucosamine <=> UDP-N-acetyl-D-galactosamine. Reaction R00418.
4) UDP-N-acetyl-D-galactosamine <=> UDP-N-acetyl-D-galactosaminuronic acid. UDP-N-acetyl-D-galactosamine + 2 NAD+ + H2O <=> UDP-N-acetyl-D-galactosaminuronic acid + 2 NADH + 2 H+ (R06894, EC 1.1.1.-). Catalysed by UDP-N-acetyl-D-glucosamine/UDP-N-acetyl-D-galactosamine dehydrogenase: tviB.

[Further reactions]
  (S)-3-Hydroxyhexadecanoyl-CoA <=> 3-Oxopalmitoyl-CoA. (S)-3-Hydroxyhexadecanoyl-CoA + NAD+ <=> 3-Oxopalmitoyl-CoA + NADH + H+ (R04737, EC 1.1.1.35). Catalysed by 3-hydroxyacyl-CoA dehydrogenase: FPZ22_01265.
  (S)-3-Hydroxytetradecanoyl-CoA <=> 3-Oxotetradecanoyl-CoA. (S)-3-Hydroxytetradecanoyl-CoA + NAD+ <=> 3-Oxotetradecanoyl-CoA + NADH (R04739, EC 1.1.1.35). Catalysed by 3-hydroxyacyl-CoA dehydrogenase: FPZ22_01265.
  (S)-3-Hydroxydodecanoyl-CoA <=> 3-Oxododecanoyl-CoA. (S)-3-Hydroxydodecanoyl-CoA + NAD+ <=> 3-Oxododecanoyl-CoA + NADH + H+ (R04741, EC 1.1.1.35). Catalysed by 3-hydroxyacyl-CoA dehydrogenase: FPZ22_01265.
  (S)-Hydroxydecanoyl-CoA <=> 3-Oxodecanoyl-CoA. (S)-Hydroxydecanoyl-CoA + NAD+ <=> 3-Oxodecanoyl-CoA + NADH + H+ (R04743, EC 1.1.1.35). Catalysed by 3-hydroxyacyl-CoA dehydrogenase: FPZ22_01265.
  (S)-3-Hydroxyoctanoyl-CoA <=> 3-Oxooctanoyl-CoA. (S)-3-Hydroxyoctanoyl-CoA + NAD+ <=> 3-Oxooctanoyl-CoA + NADH + H+ (R04745, EC 1.1.1.35). Catalysed by 3-hydroxyacyl-CoA dehydrogenase: FPZ22_01265.
  (S)-Hydroxyhexanoyl-CoA <=> 3-Oxohexanoyl-CoA. (S)-Hydroxyhexanoyl-CoA + NAD+ <=> 3-Oxohexanoyl-CoA + NADH + H+ (R04748, EC 1.1.1.35). Catalysed by 3-hydroxyacyl-CoA dehydrogenase: FPZ22_01265.
  3-Oxohexanoyl-CoA <=> Butanoyl-CoA + Acetyl-CoA. Acetyl-CoA + Butanoyl-CoA <=> CoA + 3-Oxohexanoyl-CoA (R01177, EC 2.3.1.9). Catalysed by acetyl-CoA C-acetyltransferase: FPZ22_12110.
  Crotonoyl-CoA <=> (S)-3-Hydroxybutanoyl-CoA. (S)-3-Hydroxybutanoyl-CoA <=> Crotonoyl-CoA + H2O (R03026, EC 4.2.1.150). Catalysed by short-chain-enoyl-CoA hydratase: FPZ22_02980.
  (S)-3-Hydroxybutanoyl-CoA <=> Acetoacetyl-CoA. (S)-3-Hydroxybutanoyl-CoA + NAD+ <=> Acetoacetyl-CoA + NADH + H+ (R01975, EC 1.1.1.35). Catalysed by 3-hydroxyacyl-CoA dehydrogenase: FPZ22_01265.
  Acetyl-CoA <=> Malonyl-CoA. ATP + Acetyl-CoA + HCO3- <=> ADP + Orthophosphate + Malonyl-CoA (R00742, EC 6.4.1.2). Catalysed by acetyl-CoA carboxylase, biotin carboxylase subunit: accC (FPZ22_05420); acetyl-CoA carboxylase carboxyl transferase subunit beta: FPZ22_12765.
  Malonyl-CoA + Acyl-carrier protein <=> Malonyl-[acyl-carrier protein]. Malonyl-CoA + Acyl-carrier protein <=> CoA + Malonyl-[acyl-carrier protein] (R01626, EC 2.3.1.39). Catalysed by [acyl-carrier-protein] S-malonyltransferase: fabD (FPZ22_11460).
  Acetoacetyl-CoA <=> (R)-3-Hydroxybutanoyl-CoA. (R)-3-Hydroxybutanoyl-CoA + NADP+ <=> Acetoacetyl-CoA + NADPH + H+ (R01977, EC 1.1.1.36). Catalysed by acetoacetyl-CoA reductase: phbB (FPZ22_01100).
  L-Methionine <=> S-Adenosyl-L-methionine. Orthophosphate + Diphosphate + S-Adenosyl-L-methionine <=> ATP + L-Methionine + H2O (R00177, EC 2.5.1.6). Catalysed by S-adenosylmethionine synthetase: FPZ22_04745.
  5'-Methylthioadenosine <=> S-Methyl-5-thio-D-ribose 1-phosphate. 5'-Methylthioadenosine + Orthophosphate <=> Adenine + S-Methyl-5-thio-D-ribose 1-phosphate (R01402, EC 2.4.2.28). Catalysed by purine-nucleoside/S-methyl-5'-thioadenosine phosphorylase / adenosine deaminase: pgeF.
  S-Methyl-5-thio-D-ribose 1-phosphate <=> S-Methyl-5-thio-D-ribulose 1-phosphate (R04420, EC 5.3.1.23). Catalysed by methylthioribose-1-phosphate isomerase: mtnA (FPZ22_13170).
  2,3-Diketo-5-methylthiopentyl-1-phosphate <=> 1,2-Dihydroxy-5-(methylthio)pent-1-en-3-one. 2,3-Diketo-5-methylthiopentyl-1-phosphate + H2O <=> 1,2-Dihydroxy-5-(methylthio)pent-1-en-3-one + Orthophosphate (R07395, EC 3.1.3.77). Catalysed by enolase-phosphatase E1: mtnC (FPZ22_11995).
  3-Methyl-2-oxobutanoic acid <=> L-Valine. L-Valine + 2-Oxoglutarate <=> 3-Methyl-2-oxobutanoic acid + L-Glutamate (R01214, EC 2.6.1.42). Catalysed by branched-chain amino acid aminotransferase: FPZ22_04780.
  (S)-3-Methyl-2-oxopentanoic acid <=> L-Isoleucine. L-Isoleucine + 2-Oxoglutarate <=> (S)-3-Methyl-2-oxopentanoic acid + L-Glutamate (R02199, EC 2.6.1.42). Catalysed by branched-chain amino acid aminotransferase: FPZ22_04780.
  L-Lysine <=> D-Lysine (R00460, EC 5.1.1.10). Catalysed by amino-acid racemase: alr (FPZ22_06115).
  UDP-N-acetyl-alpha-D-glucosamine <=> UDP-3-O-(3-hydroxytetradecanoyl)-N-acetylglucosamine. (3R)-3-Hydroxytetradecanoyl-[acyl-carrier protein] + UDP-N-acetyl-alpha-D-glucosamine <=> Acyl-carrier protein + UDP-3-O-(3-hydroxytetradecanoyl)-N-acetylglucosamine (R04567, EC 2.3.1.129). Catalysed by UDP-N-acetylglucosamine acyltransferase: lpxA (FPZ22_01645).
  UDP-3-O-(3-hydroxytetradecanoyl)-D-glucosamine <=> UDP-2,3-bis(3-hydroxytetradecanoyl)glucosamine. UDP-3-O-(3-hydroxytetradecanoyl)-D-glucosamine + (3R)-3-Hydroxytetradecanoyl-[acyl-carrier protein] <=> UDP-2,3-bis(3-hydroxytetradecanoyl)glucosamine + Acyl-carrier protein (R04550, EC 2.3.1.191). Catalysed by UDP-3-O-[3-hydroxymyristoyl] glucosamine N-acyltransferase: lpxD (FPZ22_01635).
  UDP-2,3-bis(3-hydroxytetradecanoyl)glucosamine <=> Lipid X. UDP-2,3-bis(3-hydroxytetradecanoyl)glucosamine + H2O <=> UMP + Lipid X (R04549, EC 3.6.1.54). Catalysed by UDP-2,3-diacylglucosamine hydrolase: lpxH (FPZ22_11005).
  Lipid A disaccharide <=> 2,3,2'3'-Tetrakis(3-hydroxytetradecanoyl)-D-glucosaminyl-1,6-beta-D-glucosamine 1,4'-bisphosphate. ATP + Lipid A disaccharide <=> ADP + 2,3,2'3'-Tetrakis(3-hydroxytetradecanoyl)-D-glucosaminyl-1,6-beta-D-glucosamine 1,4'-bisphosphate (R04657, EC 2.7.1.130). Catalysed by tetraacyldisaccharide 4'-kinase: FPZ22_02215.
  D-Glucono-1,5-lactone 6-phosphate <=> 6-Phospho-D-gluconate. D-Glucono-1,5-lactone 6-phosphate + H2O <=> 6-Phospho-D-gluconate (R02035, EC 3.1.1.31). Catalysed by 6-phosphogluconolactonase: pgl (FPZ22_13130).
  D-Glycerate <=> 3-Phospho-D-glycerate. ATP + D-Glycerate <=> ADP + 3-Phospho-D-glycerate (R01514, EC 2.7.1.31). Catalysed by D-glycerate 3-kinase: FPZ22_04515.
  1-Deoxy-D-xylulose 5-phosphate + Iminoglycine + Thiocarboxy-[sulfur-carrier protein] <=> 2-[(2R,5Z)-2-Carboxy-4-methylthiazol-5(2H)-ylidene]ethyl phosphate. 1-Deoxy-D-xylulose 5-phosphate + Iminoglycine + Thiocarboxy-[sulfur-carrier protein] <=> 2-[(2R,5Z)-2-Carboxy-4-methylthiazol-5(2H)-ylidene]ethyl phosphate + Sulfur-carrier protein + 2 H2O (R10247, EC 2.8.1.10). Catalysed by thiazole synthase: FPZ22_04820.
  Aminoimidazole ribotide <=> 4-Amino-2-methyl-5-(phosphooxymethyl)pyrimidine. Aminoimidazole ribotide + S-Adenosyl-L-methionine <=> 4-Amino-2-methyl-5-(phosphooxymethyl)pyrimidine + 5'-Deoxyadenosine + L-Methionine + Formate + CO (R03472, EC 4.1.99.17). Catalysed by phosphomethylpyrimidine synthase: thiC (FPZ22_09210).
  4-Amino-2-methyl-5-(phosphooxymethyl)pyrimidine <=> 4-Amino-5-hydroxymethyl-2-methylpyrimidine diphosphate. ATP + 4-Amino-2-methyl-5-(phosphooxymethyl)pyrimidine <=> ADP + 4-Amino-5-hydroxymethyl-2-methylpyrimidine diphosphate (R04509, EC 2.7.4.7). Catalysed by hydroxymethylpyrimidine/phosphomethylpyrimidine kinase: thiD (FPZ22_02620).
  Demethylmenaquinol <=> Menaquinol. Demethylmenaquinol + S-Adenosyl-L-methionine <=> Menaquinol + S-Adenosyl-L-homocysteine (R09736, EC 2.1.1.163). Catalysed by demethylmenaquinone methyltransferase / 2-methoxy-6-polyprenyl-1,4-benzoquinol methylase: ubiE (FPZ22_08695).
  Chorismate <=> 4-Hydroxybenzoate. 4-Hydroxybenzoate + Pyruvate <=> Chorismate (R01302, EC 4.1.3.40). Catalysed by chorismate lyase / 3-hydroxybenzoate synthase: FPZ22_08045.
  2-Polyprenyl-6-methoxyphenol <=> 2-Methoxy-6-all-trans-polyprenyl-1,4-benzoquinol. 2-Polyprenyl-6-methoxyphenol + Oxygen <=> 2-Methoxy-6-all-trans-polyprenyl-1,4-benzoquinol + H2O (R12658, EC 1.14.13.-). Catalysed by 2-octaprenyl-6-methoxyphenol hydroxylase: ubiH (FPZ22_10425).
  2-Methoxy-6-all-trans-polyprenyl-1,4-benzoquinol <=> 5-Methoxy-2-methyl-3-(all-trans-polyprenyl)benzene-1,4-diol. S-Adenosyl-L-methionine + 2-Methoxy-6-all-trans-polyprenyl-1,4-benzoquinol <=> S-Adenosyl-L-homocysteine + 5-Methoxy-2-methyl-3-(all-trans-polyprenyl)benzene-1,4-diol (R09737, EC 2.1.1.201). Catalysed by demethylmenaquinone methyltransferase / 2-methoxy-6-polyprenyl-1,4-benzoquinol methylase: ubiE.
  5-Methoxy-2-methyl-3-(all-trans-polyprenyl)benzene-1,4-diol <=> 3-Demethylubiquinol. 5-Methoxy-2-methyl-3-(all-trans-polyprenyl)benzene-1,4-diol + Reduced acceptor + Oxygen <=> 3-Demethylubiquinol + Acceptor + H2O (R12067, EC 1.14.99.60). Catalysed by 3-demethoxyubiquinol 3-hydroxylase: coq7 (FPZ22_05205).
  2,3,4,5-Tetrahydrodipicolinate <=> N-Succinyl-2-L-amino-6-oxoheptanedioate. Succinyl-CoA + 2,3,4,5-Tetrahydrodipicolinate + H2O <=> CoA + N-Succinyl-2-L-amino-6-oxoheptanedioate (R04365, EC 2.3.1.117). Catalysed by 2,3,4,5-tetrahydropyridine-2,6-dicarboxylate N-succinyltransferase: dapD (FPZ22_01570).
  N-Succinyl-2-L-amino-6-oxoheptanedioate <=> N-Succinyl-LL-2,6-diaminoheptanedioate. N-Succinyl-LL-2,6-diaminoheptanedioate + 2-Oxoglutarate <=> N-Succinyl-2-L-amino-6-oxoheptanedioate + L-Glutamate (R04475, EC 2.6.1.17). Catalysed by acetylornithine/N-succinyldiaminopimelate aminotransferase: FPZ22_09275.
  N-Succinyl-LL-2,6-diaminoheptanedioate <=> LL-2,6-Diaminoheptanedioate. N-Succinyl-LL-2,6-diaminoheptanedioate + H2O <=> Succinate + LL-2,6-Diaminoheptanedioate (R02734, EC 3.5.1.18). Catalysed by succinyl-diaminopimelate desuccinylase: dapE (FPZ22_01560).
  L-Homocysteine <=> L-Methionine. 5-Methyltetrahydrofolate + L-Homocysteine <=> Tetrahydrofolate + L-Methionine (R00946, EC 2.1.1.13). Catalysed by 5-methyltetrahydrofolate--homocysteine methyltransferase: metH (FPZ22_13315).
  L-Tryptophan <=> L-Formylkynurenine. L-Tryptophan + Oxygen <=> L-Formylkynurenine (R00678, EC 1.13.11.11). Catalysed by tryptophan 2,3-dioxygenase: FPZ22_09030.
  3-Hydroxy-L-kynurenine <=> 3-Hydroxyanthranilate. 3-Hydroxy-L-kynurenine + H2O <=> 3-Hydroxyanthranilate + L-Alanine (R02668, EC 3.7.1.3). Catalysed by kynureninase: kynU (FPZ22_13370).
  Nicotinate D-ribonucleotide <=> Deamino-NAD+. ATP + Nicotinate D-ribonucleotide <=> Diphosphate + Deamino-NAD+ (R03005, EC 2.7.7.18). Catalysed by nicotinate-nucleotide adenylyltransferase: nadD (FPZ22_01755).
  N-Acetyl-L-glutamate 5-semialdehyde <=> N-Acetylornithine. N-Acetylornithine + 2-Oxoglutarate <=> N-Acetyl-L-glutamate 5-semialdehyde + L-Glutamate (R02283, EC 2.6.1.11). Catalysed by acetylornithine/N-succinyldiaminopimelate aminotransferase: FPZ22_09275.
  N-(L-Arginino)succinate <=> L-Arginine + Fumarate. N-(L-Arginino)succinate <=> Fumarate + L-Arginine (R01086, EC 4.3.2.1). Catalysed by argininosuccinate lyase: argH (FPZ22_11950).
  Indoleglycerol phosphate <=> Indole. Indoleglycerol phosphate <=> Indole + D-Glyceraldehyde 3-phosphate (R02340, EC 4.2.1.20). Catalysed by tryptophan synthase alpha chain: FPZ22_12760; tryptophan synthase beta chain: trpB.
  3-Methyl-2-oxobutanoic acid <=> 2-Dehydropantoate. 5,10-Methylenetetrahydrofolate + 3-Methyl-2-oxobutanoic acid + H2O <=> Tetrahydrofolate + 2-Dehydropantoate (R01226, EC 2.1.2.11). Catalysed by 3-methyl-2-oxobutanoate hydroxymethyltransferase: panB (FPZ22_02565).
  Pantetheine 4'-phosphate <=> Dephospho-CoA. ATP + Pantetheine 4'-phosphate <=> Diphosphate + Dephospho-CoA (R03035, EC 2.7.7.3). Catalysed by pantetheine-phosphate adenylyltransferase: coaD (FPZ22_01935).
  Acetyl phosphate <=> Acetyl-CoA. Acetyl-CoA + Orthophosphate <=> CoA + Acetyl phosphate (R00230, EC 2.3.1.8). Catalysed by phosphate acetyltransferase: FPZ22_05660.
  Acetate <=> Acetyl-CoA. ATP + Acetate + CoA <=> AMP + Diphosphate + Acetyl-CoA (R00235, EC 6.2.1.1). Catalysed by acetyl-CoA synthetase: acs (FPZ22_07965).
  2-Amino-3-carboxymuconate semialdehyde <=> 2-Aminomuconate semialdehyde. 2-Amino-3-carboxymuconate semialdehyde <=> 2-Aminomuconate semialdehyde + CO2 (R04323, EC 4.1.1.45). Catalysed by aminocarboxymuconate-semialdehyde decarboxylase: FPZ22_13375.
  10-Formyltetrahydrofolate <=> 5,10-Methenyltetrahydrofolate. 5,10-Methenyltetrahydrofolate + H2O <=> 10-Formyltetrahydrofolate + H+ (R01655, EC 3.5.4.9). Catalysed by methylenetetrahydrofolate dehydrogenase (NADP+) / methenyltetrahydrofolate cyclohydrolase: folD (FPZ22_01210).
  5,10-Methenyltetrahydrofolate <=> 5,10-Methylenetetrahydrofolate. 5,10-Methylenetetrahydrofolate + NADP+ <=> 5,10-Methenyltetrahydrofolate + NADPH (R01220, EC 1.5.1.5). Catalysed by methylenetetrahydrofolate dehydrogenase (NADP+) / methenyltetrahydrofolate cyclohydrolase: folD.
  5,10-Methylenetetrahydrofolate <=> 5-Methyltetrahydrofolate. 5-Methyltetrahydrofolate + NAD+ <=> 5,10-Methylenetetrahydrofolate + NADH + H+ (R07168, EC 1.5.1.54). Catalysed by methylenetetrahydrofolate reductase (NADH): metF (FPZ22_04770).
  Thiamin monophosphate <=> Thiamine. Thiamin monophosphate + H2O <=> Thiamine + Orthophosphate (R02135, EC 3.1.3.1, 3.1.3.100). Catalysed by alkaline phosphatase: FPZ22_07690; ribosome biogenesis GTPase / thiamine phosphate phosphatase: rsgA (FPZ22_06160).
  L-Glutamine <=> Carbamoyl phosphate. 2 ATP + L-Glutamine + HCO3- + H2O <=> 2 ADP + Orthophosphate + L-Glutamate + Carbamoyl phosphate (R00575, EC 6.3.5.5). Catalysed by carbamoyl-phosphate synthase small subunit: carA (FPZ22_00135).
  Orotate + 5-Phospho-alpha-D-ribose 1-diphosphate <=> Orotidine 5'-phosphate. Orotidine 5'-phosphate + Diphosphate <=> Orotate + 5-Phospho-alpha-D-ribose 1-diphosphate (R01870, EC 2.4.2.10). Catalysed by orotate phosphoribosyltransferase: pyrE (FPZ22_06580).
  Orotidine 5'-phosphate <=> UMP. Orotidine 5'-phosphate <=> UMP + CO2 (R00965, EC 4.1.1.23). Catalysed by orotidine-5'-phosphate decarboxylase: pyrF (FPZ22_09665).
  7,8-Dihydroneopterin 3'-triphosphate <=> 6-Pyruvoyltetrahydropterin. 7,8-Dihydroneopterin 3'-triphosphate <=> 6-Pyruvoyltetrahydropterin + Triphosphate (R04286, EC 4.2.3.12). Catalysed by 6-pyruvoyltetrahydropterin/6-carboxytetrahydropterin synthase: queD.
  UDP-N-acetyl-alpha-D-glucosamine <=> UDP-N-acetyl-3-(1-carboxyvinyl)-D-glucosamine. Phosphoenolpyruvate + UDP-N-acetyl-alpha-D-glucosamine <=> UDP-N-acetyl-3-(1-carboxyvinyl)-D-glucosamine + Orthophosphate (R00660, EC 2.5.1.7). Catalysed by UDP-N-acetylglucosamine 1-carboxyvinyltransferase: murA (FPZ22_04380).
  Ammonia <=> L-Glutamine. ATP + L-Glutamate + Ammonia <=> ADP + Orthophosphate + L-Glutamine (R00253, EC 6.3.1.2). Catalysed by glutamine synthetase: glnA (FPZ22_06925).
  L-Arginine <=> L-Ornithine + Urea. L-Arginine + H2O <=> L-Ornithine + Urea (R00551, EC 3.5.3.1). Catalysed by arginase: rocF (FPZ22_08980).
  3-(4-Hydroxyphenyl)pyruvate <=> Homogentisate. 3-(4-Hydroxyphenyl)pyruvate + Oxygen <=> Homogentisate + CO2 (R02521, EC 1.13.11.27). Catalysed by 4-hydroxyphenylpyruvate dioxygenase: hppD (FPZ22_09055).
  4-Maleylacetoacetate <=> 4-Fumarylacetoacetate (R03181, EC 5.2.1.2). Catalysed by maleylacetoacetate isomerase: maiA (FPZ22_05175).
  Iminoaspartate <=> Quinolinate. Quinolinate + 2 H2O + Orthophosphate <=> Iminoaspartate + Glycerone phosphate (R04292, EC 2.5.1.72). Catalysed by quinolinate synthase: nadA (FPZ22_05715).
  GTP <=> (8S)-3',8-Cyclo-7,8-dihydroguanosine 5'-triphosphate. GTP + S-Adenosyl-L-methionine + Reduced acceptor <=> (8S)-3',8-Cyclo-7,8-dihydroguanosine 5'-triphosphate + 5'-Deoxyadenosine + L-Methionine + Acceptor (R09394, EC 4.1.99.22). Catalysed by GTP 3',8-cyclase: moaA (FPZ22_02870).
  8-Amino-7-(carboxyamino)nonanoate <=> Dethiobiotin. 8-Amino-7-(carboxyamino)nonanoate + ATP <=> Dethiobiotin + ADP + Orthophosphate (R12934, EC 6.3.3.3). Catalysed by dethiobiotin synthetase: bioD.
  L-Histidine <=> Hercynine. L-Histidine + 3 S-Adenosyl-L-methionine + H+ <=> Hercynine + 3 S-Adenosyl-L-homocysteine (R01169, EC 2.1.1.44). Catalysed by L-histidine Nalpha-methyltransferase: egtD (FPZ22_03180).
  UTP <=> CTP. ATP + UTP + Ammonia <=> ADP + Orthophosphate + CTP (R00571, EC 6.3.4.2). Catalysed by CTP synthase: FPZ22_03405.
  UTP <=> CTP. ATP + UTP + L-Glutamine + H2O <=> ADP + Orthophosphate + CTP + L-Glutamate (R00573, EC 6.3.4.2). Catalysed by CTP synthase: FPZ22_03405.
  Sulfate <=> Adenylyl sulfate. ATP + Sulfate <=> Diphosphate + Adenylyl sulfate (R00529, EC 2.7.7.4). Catalysed by bifunctional enzyme CysN/CysC: cysC (FPZ22_04235); sulfate adenylyltransferase subunit 2: cysD (FPZ22_04240).
  Adenylyl sulfate <=> 3'-Phosphoadenylyl sulfate. ATP + Adenylyl sulfate <=> ADP + 3'-Phosphoadenylyl sulfate (R00509, EC 2.7.1.25). Catalysed by bifunctional enzyme CysN/CysC: cysC.
  UDP-alpha-D-galactose <=> UDP-glucose. UDP-glucose <=> UDP-alpha-D-galactose (R00291, EC 5.1.3.2). Catalysed by UDP-glucose 4-epimerase: galE (FPZ22_02630).
  sn-Glycerol 3-phosphate <=> 1-Acyl-sn-glycerol 3-phosphate. sn-Glycerol 3-phosphate + Acyl-CoA <=> 1-Acyl-sn-glycerol 3-phosphate + CoA (R00851, EC 2.3.1.15). Catalysed by glycerol-3-phosphate O-acyltransferase: plsB (FPZ22_07905).
  4-Amino-5-hydroxymethyl-2-methylpyrimidine <=> 4-Amino-2-methyl-5-(phosphooxymethyl)pyrimidine. ATP + 4-Amino-5-hydroxymethyl-2-methylpyrimidine <=> ADP + 4-Amino-2-methyl-5-(phosphooxymethyl)pyrimidine (R03471, EC 2.7.1.49). Catalysed by hydroxymethylpyrimidine/phosphomethylpyrimidine kinase: thiD.
  alpha-D-Glucose 6-phosphate <=> D-Glucose 1-phosphate. D-Glucose 1-phosphate <=> alpha-D-Glucose 6-phosphate (R00959, EC 5.4.2.2). Catalysed by phosphomannomutase / phosphoglucomutase: FPZ22_06590.
  Phosphatidylserine <=> Phosphatidylethanolamine. Phosphatidylserine <=> Phosphatidylethanolamine + CO2 (R02055, EC 4.1.1.65). Catalysed by phosphatidylserine decarboxylase: psd (FPZ22_12705).
  L-Ornithine <=> D-Ornithine (R00672, EC 5.1.1.10). Catalysed by amino-acid racemase: alr.
  L-Arogenate <=> L-Phenylalanine. L-Arogenate <=> L-Phenylalanine + H2O + CO2 (R00691, EC 4.2.1.51). Catalysed by chorismate mutase / prephenate dehydratase: pheA.
  gamma-L-Glutamyl-L-cysteine <=> Glutathione. ATP + gamma-L-Glutamyl-L-cysteine + Glycine <=> ADP + Orthophosphate + Glutathione (R00497, EC 6.3.2.3). Catalysed by glutathione synthase: gshB (FPZ22_10250).
  D-Glucose 1-phosphate <=> D-Glucose 6-phosphate (R08639, EC 5.4.2.2). Catalysed by phosphomannomutase / phosphoglucomutase: FPZ22_06590.
  Ubiquinone + NADH + H+ => Ubiquinol + NAD+. Ubiquinone + NADH + H+ + 4 H+ <=> Ubiquinol + NAD+ + 4 H+ (R11945, EC 7.1.1.2). Catalysed by NADH-quinone oxidoreductase subunit A: FPZ22_12795; NADH-quinone oxidoreductase subunit E: nuoE (FPZ22_12815); NADH-quinone oxidoreductase subunit F: nuoF (FPZ22_12820); NADH-quinone oxidoreductase subunit G: nuoG (FPZ22_12825); NADH-quinone oxidoreductase subunit H: nuoH (FPZ22_12830); NADH-quinone oxidoreductase subunit I: nuoI (FPZ22_12835); NADH-quinone oxidoreductase subunit K: nuoK (FPZ22_12845); NADH-quinone oxidoreductase subunit L: nuoL (FPZ22_12850); NADH-quinone oxidoreductase subunit N: nuoN (FPZ22_12860).
  2-Oxoadipate <=> Glutaryl-CoA. 2-Oxoadipate + CoA + NAD+ <=> Glutaryl-CoA + CO2 + NADH + H+ (R01933, EC 1.2.1.-). Catalysed by dihydrolipoyl dehydrogenase: lpdA; 2-oxoglutarate dehydrogenase E2 component (dihydrolipoamide succinyltransferase): sucB.
  Malonyl-[acyl-carrier protein] + Hexadecanoyl-[acp] <=> 3-Oxostearoyl-[acp]. Hexadecanoyl-[acp] + Malonyl-[acyl-carrier protein] <=> 3-Oxostearoyl-[acp] + Acyl-carrier protein + CO2 (R07762, EC 2.3.1.179). Catalysed by 3-oxoacyl-[acyl-carrier-protein] synthase II: fabF.
  3-Oxostearoyl-[acp] <=> (3R)-3-Hydroxyoctadecanoyl-[acyl-carrier protein]. 3-Oxostearoyl-[acp] + NADPH + H+ <=> (3R)-3-Hydroxyoctadecanoyl-[acyl-carrier protein] + NADP+ (R07763, EC 1.1.1.100). Catalysed by 3-oxoacyl-[acyl-carrier protein] reductase: fabG.
  (3R)-3-Hydroxyoctadecanoyl-[acyl-carrier protein] <=> (2E)-Octadecenoyl-[acp]. (3R)-3-Hydroxyoctadecanoyl-[acyl-carrier protein] <=> (2E)-Octadecenoyl-[acp] + H2O (R07764, EC 2.3.1.-, 4.2.1.-). Catalysed by 3-hydroxyacyl-[acyl-carrier-protein] dehydratase: fabZ.
  CoA <=> Acyl-carrier protein. CoA + Apo-[acyl-carrier protein] <=> Adenosine 3',5'-bisphosphate + Acyl-carrier protein (R01625, EC 2.7.8.-). Catalysed by 4'-phosphopantetheinyl transferase: FPZ22_02735.
  Pantetheine 4'-phosphate <=> Dephospho-CoA. Dephospho-CoA + H2O <=> Pantetheine 4'-phosphate + AMP (R03036, EC 3.6.1.9). Catalysed by nucleoside triphosphate diphosphatase: mazG (FPZ22_10320).
  (R)-3-Hydroxybutanoyl-CoA <=> Poly-beta-hydroxybutyrate. n (R)-3-Hydroxybutanoyl-CoA <=> Poly-beta-hydroxybutyrate + n CoA (R04254, EC 2.3.1.304). Catalysed by poly[(R)-3-hydroxyalkanoate] polymerase subunit PhaC: phaC (FPZ22_12960); poly[(R)-3-hydroxyalkanoate] polymerase subunit PhaE: phaE (FPZ22_12955).
  Poly-beta-hydroxybutyrate <=> (R)-3-((R)-3-Hydroxybutanoyloxy)butanoate. Poly-beta-hydroxybutyrate + H2O <=> Poly[(R)-3-hydroxybutanoate]x + (R)-3-((R)-3-Hydroxybutanoyloxy)butanoate (R05118, EC 3.1.1.75). Catalysed by poly(3-hydroxybutyrate) depolymerase: phaZ (FPZ22_03500).
  Propanoyl-CoA <=> Propanoyl phosphate. Propanoyl-CoA + Orthophosphate <=> Propanoyl phosphate + CoA (R00921, EC 2.3.1.8). Catalysed by phosphate acetyltransferase: FPZ22_05660.
  Propanoyl-CoA <=> Enzyme N6-(S-propyldihydrolipoyl)lysine. Propanoyl-CoA + Enzyme N6-(dihydrolipoyl)lysine <=> CoA + Enzyme N6-(S-propyldihydrolipoyl)lysine (R10998, EC 2.3.1.168). Catalysed by 2-oxoisovalerate dehydrogenase E2 component (dihydrolipoyl transacylase): FPZ22_09015.
  L-Glutamate <=> L-Glutamine. L-Glutamine + H2O <=> L-Glutamate + Ammonia (R00256, EC 6.3.5.5). Catalysed by carbamoyl-phosphate synthase small subunit: carA.
  L-Glutamate <=> (S)-1-Pyrroline-5-carboxylate. (S)-1-Pyrroline-5-carboxylate + NAD+ + 2 H2O <=> L-Glutamate + NADH + H+ (R00707, EC 1.2.1.88). Catalysed by RHH-type transcriptional regulator, proline utilization regulon repressor / proline dehydrogenase / delta 1-pyrroline-5-carboxylate dehydrogenase: putA.
  L-erythro-4-Hydroxyglutamate <=> L-1-Pyrroline-3-hydroxy-5-carboxylate. L-1-Pyrroline-3-hydroxy-5-carboxylate + NAD+ + 2 H2O <=> L-erythro-4-Hydroxyglutamate + NADH + H+ (R04444, EC 1.2.1.88). Catalysed by RHH-type transcriptional regulator, proline utilization regulon repressor / proline dehydrogenase / delta 1-pyrroline-5-carboxylate dehydrogenase: putA.
  L-erythro-4-Hydroxyglutamate <=> L-1-Pyrroline-3-hydroxy-5-carboxylate. L-1-Pyrroline-3-hydroxy-5-carboxylate + NADP+ + 2 H2O <=> L-erythro-4-Hydroxyglutamate + NADPH + H+ (R04445, EC 1.2.1.88). Catalysed by RHH-type transcriptional regulator, proline utilization regulon repressor / proline dehydrogenase / delta 1-pyrroline-5-carboxylate dehydrogenase: putA.
  L-erythro-4-Hydroxyglutamate <=> L-4-Hydroxyglutamate semialdehyde. L-erythro-4-Hydroxyglutamate + NADH + H+ <=> L-4-Hydroxyglutamate semialdehyde + NAD+ + H2O (R05051, EC 1.2.1.88). Catalysed by RHH-type transcriptional regulator, proline utilization regulon repressor / proline dehydrogenase / delta 1-pyrroline-5-carboxylate dehydrogenase: putA.
  Glycine <=> L-2-Amino-3-oxobutanoic acid. Acetyl-CoA + Glycine <=> CoA + L-2-Amino-3-oxobutanoic acid (R00371, EC 2.3.1.29). Catalysed by glycine C-acetyltransferase: kbl (FPZ22_10930).
  Ammonia <=> Hydroxylamine. Ammonia + NAD+ + H2O <=> Hydroxylamine + NADH + H+ (R00143, EC 1.7.99.1). Catalysed by nitrite reductase (NO-forming) / hydroxylamine reductase: FPZ22_07680.
  Acetate <=> Acetyl adenylate. ATP + Acetate <=> Diphosphate + Acetyl adenylate (R00316, EC 6.2.1.1). Catalysed by acetyl-CoA synthetase: acs.
  Acetyl adenylate <=> Acetyl-CoA. Acetyl adenylate + CoA <=> AMP + Acetyl-CoA (R00236, EC 6.2.1.1). Catalysed by acetyl-CoA synthetase: acs.
  Pyruvate <=> Acetyl-CoA. Pyruvate + CoA + NAD+ <=> Acetyl-CoA + CO2 + NADH + H+ (R00209, EC 1.2.1.104). Catalysed by pyruvate dehydrogenase E1 component: aceE (FPZ22_06070); dihydrolipoyl dehydrogenase: lpdA.
  Pyruvate <=> L-Cysteine. L-Cysteine + H2O <=> Hydrogen sulfide + Pyruvate + Ammonia (R00782, EC 4.4.1.1). Catalysed by cystathionine gamma-lyase: FPZ22_05130.
  L-Cystine <=> Thiocysteine. L-Cystine + H2O <=> Pyruvate + Ammonia + Thiocysteine (R02408, EC 4.4.1.1). Catalysed by cystathionine gamma-lyase: FPZ22_05130.
  D-Alanine <=> D-Alanyl-D-alanine. ATP + 2 D-Alanine <=> ADP + Orthophosphate + D-Alanyl-D-alanine (R01150, EC 6.3.2.4). Catalysed by D-alanine-D-alanine ligase: FPZ22_09805.
  L-Cysteine <=> D-Cysteine (R00903, EC 5.1.1.10). Catalysed by amino-acid racemase: alr.
  Phosphoenolpyruvate <=> Pyruvate. Nucleoside triphosphate + Pyruvate <=> NDP + Phosphoenolpyruvate (R02320, EC 2.7.1.40). Catalysed by pyruvate kinase: pyk.
  2-Oxoglutarate <=> Succinyl-CoA. 2-Oxoglutarate + CoA + NAD+ <=> Succinyl-CoA + CO2 + NADH + H+ (R08549, EC 1.2.1.105). Catalysed by 2-oxoglutarate dehydrogenase E1 component: FPZ22_13225; dihydrolipoyl dehydrogenase: lpdA; 2-oxoglutarate dehydrogenase E2 component (dihydrolipoamide succinyltransferase): sucB.
  L-Glutamine <=> D-Glutamine (R00579, EC 5.1.1.10). Catalysed by amino-acid racemase: alr.
  2-Methylpropanoyl-CoA <=> [Dihydrolipoyllysine-residue (2-methylpropanoyl)transferase] S-(2-methylpropanoyl)dihydrolipoyllysine. 2-Methylpropanoyl-CoA + Enzyme N6-(dihydrolipoyl)lysine <=> CoA + [Dihydrolipoyllysine-residue (2-methylpropanoyl)transferase] S-(2-methylpropanoyl)dihydrolipoyllysine (R02662, EC 2.3.1.168). Catalysed by 2-oxoisovalerate dehydrogenase E2 component (dihydrolipoyl transacylase): FPZ22_09015.
  (9Z,12Z,15Z)-Octadecatrienoic acid <=> Phosphatidylcholine. Phosphatidylcholine + H2O <=> 1-Acyl-sn-glycero-3-phosphocholine + (9Z,12Z,15Z)-Octadecatrienoic acid (R07859, EC 3.1.1.4). Catalysed by phospholipase A1/A2: FPZ22_02340.
  (9Z,12Z,15Z)-Octadecatrienoic acid <=> Phosphatidylcholine. Phosphatidylcholine + H2O <=> 2-Acyl-sn-glycero-3-phosphocholine + (9Z,12Z,15Z)-Octadecatrienoic acid (R07860, EC 3.1.1.32). Catalysed by phospholipase A1/A2: FPZ22_02340.
  Phenylpyruvate <=> 2-Hydroxyphenylacetate. Phenylpyruvate + Oxygen <=> 2-Hydroxyphenylacetate + CO2 (R01372, EC 1.13.11.27). Catalysed by 4-hydroxyphenylpyruvate dioxygenase: hppD.
  Mandelonitrile <=> Prunasin. Prunasin + H2O <=> Mandelonitrile + D-Glucose (R02558, EC 3.2.1.21). Catalysed by beta-glucosidase: FPZ22_13135.
  Prunasin <=> Amygdalin. Prunasin + D-Glucose <=> Amygdalin + H2O (R02985, EC 3.2.1.21). Catalysed by beta-glucosidase: FPZ22_13135.
  Quercetin <=> Isoquercitrin. Isoquercitrin + H2O <=> Quercetin + beta-D-Glucose (R13065, EC 3.2.1.21). Catalysed by beta-glucosidase: FPZ22_13135.
  Itaconate <=> Itaconyl-CoA. ATP + Itaconate + CoA <=> ADP + Orthophosphate + Itaconyl-CoA (R02404, EC 6.2.1.5). Catalysed by succinyl-CoA synthetase alpha subunit: sucD; succinyl-CoA synthetase beta subunit: sucC.
  GTP <=> GMP. GTP + H2O <=> GMP + Diphosphate (R00426, EC 3.6.1.9). Catalysed by nucleoside triphosphate diphosphatase: mazG.
